One subsystem of output_orthofinder_from_IAI1 (PaulineGHG/aucomana), a genome-scale metabolic model of an organism or community that the file does not name: 4 reactions and 13 genes.

reaction | equation | compartment | EC | gene rule | PMID
propionate kinase/acetate kinase C, anaerobic | ATP + acetate ⇌ ADP + acetyl phosphate | cytosol | - | (LF82_0017) or (LF82_2233) or (LF82_1785) | -
putative fused malic enzyme oxidoreductase; putative phosphotransacetylase | phosphate + acetyl-CoA ⇌ acetyl phosphate + CoA | cytosol | - | (LF82_1255) or (LF82_0583) or (LF82_1763) | -
fused acetaldehyde-CoA dehydrogenase; iron-dependent alcohol dehydrogenase; pyruvate-formate lyase deactivase | ethanol + NAD+ ⇌ acetaldehyde + NADH + H+ | cytosol | - | (LF82_0036) or (LF82_3344) or (LF82_344 and LF82_0585) or (LF82_0737) | -
fused acetaldehyde-CoA dehydrogenase; iron-dependent alcohol dehydrogenase; pyruvate-formate lyase deactivase | acetaldehyde + CoA + NAD+ ⇌ acetyl-CoA + NADH + H+ | cytosol | - | LF82_343 and LF82_0584 | -

Genes: LF82_343, LF82_0584, LF82_0017, LF82_2233, LF82_1785, LF82_0036, LF82_3344, LF82_344, LF82_0585, LF82_0737, LF82_1255, LF82_0583, LF82_1763

Subsystem: acetylene degradation